Ascorbate Metabolism (SMP0384751)

Organism: Bacteroides pyogenes DSM 20611 = JCM 6294
Category: Metabolite Pathway / Metabolic
Propagated by homology from SMP0000814

Description
E. coli is able to utilize L-ascorbate (vitamin C) as the sole source of carbon under anaerobic and aerobic conditions. Ascorbic acid in the cytoplasm is processed through a spontaneous reaction with a hydrogen ion and hydrogen peroxide, producing water, dehydroascorbic acid and ascorbic acid. Dehydroascorbic acid reacts with water spontaneously producing an isomer, dehydroascorbate (bicyclic form). The compound then loses a hydrogen ion resulting in a 2,3-Diketo-L-gulonate which is then reduced through a NADH dependent 2,3 diketo-L-gulonate reductase, releasing a NAD and 3-Dehydro-L-gulonate. 3-Dehydro-L-gulonate is phosphorylated through an ATP mediated L-xylulose/3-keto-L-gulonate kinase resulting in an ADP, hydrogen ion and a 3-Keto-L-gulonate 6 phosphate. L-ascorbate can also be imported and converted to L-ascorbate-6-phosphate by the L-ascorbate PTS transporter. L-ascorbate-6-phosphate reacts with a probable L-ascorbate-6-phosphate lactonase ulaG, resulting in a 3-keto-L-gulonate 6-phosphate. The compound 3-keto-L-gulonate 6-phosphate can then be processed aerobically or anaerobically. Aerobic: 3-keto-L-gulonate 6-phosphate is decarboxylated by a 3-keto-L-gulonate-6-phosphate decarboxylase ulaD, releasing carbon dioxide and L-xylulose-5-phosphate, which is then changed into an isomer by L-ribulose-5-phosphate 3-epimerase ulaE, resulting in L-ribulose 5-phosphate. The product also changes into a different isomer through a L-ribulose-5-phosphate 4-epimerase ulaF resulting in Xylulose 5-phosphate, which is finally used as part of the pentose phosphate pathway. Anaerobic: 3-keto-L-gulonate 6-phosphate is decarboxylated by 3-keto-L-gulonate 6-phosphate decarboxylase sgbH, releasing carbon dioxide and L-xylulose-5-phosphate, which is changed into an isomer by predicted L-xylulose 5-phosphate 3-epimerase, resulting in L-ribulose 5-phosphate. The product again changes into a different isomer through a L-ribulose-5-phosphate 4-epimerase resulting in Xylulose 5-phosphate. Xylulose 5-phosphate then continues as part of the pentose phosphate pathway. Expression of the ula regulon is regulated by the L-ascorbate 6-phosphate-binding repressor UlaR and by cAMP-CRP. Under aerobic conditions, metabolism of L-ascorbate is hindered by the special reactivity and toxicity of this compound in the presence of oxygen.